Pathway: Penicillin and cephalosporin biosynthesis - Mycobacterium canettii CIPT 140070010
KEGG pathway mcx00311
Organism: Mycobacterium canettii CIPT 140070010 (Prokaryotes > Bacteria > Actinomycetota > Mycobacterium)
Derived from the reference map by orthology, which does not show that the pathway is active here.
Class: Metabolism > Biosynthesis of other secondary metabolites

[Reactions]
* Cephalosporin C => (7R)-7-(5-Carboxy-5-oxopentanoyl)aminocephalosporinate. Cephalosporin C + H2O + Oxygen <=> (7R)-7-(5-Carboxy-5-oxopentanoyl)aminocephalosporinate + Ammonia + Hydrogen peroxide (R07400, EC 1.4.3.3). Catalysed by D-amino-acid oxidase: aao (BN42_30196).
* Penicillin => Penicilloic acid. Penicillin + H2O <=> Penicilloic acid (R06363, EC 3.5.2.6). Catalysed by beta-lactamase class A: blaC (BN42_30379).
